One subsystem of SRR9274759.asm1 (Gibbons-Lab/2021_microbiome_course_data), a genome-scale metabolic model of an organism or community that the file does not name: 3 reactions and 2 genes.
The model file names no subsystems; reactions are grouped by the subsystem or pathway that their identifiers have in BiGG, VMH, KEGG or MetaCyc, so a group may be only a fragment of its pathway.

reaction | equation | compartment | EC | gene rule | PMID
Acetolactate synthase (step 2) | 2-(alpha-Hydroxyethyl)thiamine diphosphate + Pyruvate → (S)-2-Acetolactate + Thiamine diphosphate | cytosol | - | k141_33_1 | -
Ketol-acid reductoisomerase | (S)-2-Aceto-2-hydroxybutanoate → (R)-3-Hydroxy-3-methyl-2-oxopentanoate | cytosol | - | k141_174_4 | -
Ketol-acid reductoisomerase, (R)-2,3-Dihydroxy-3-methylpentanoate forming | (R)-3-Hydroxy-3-methyl-2-oxopentanoate + H+ + NADPH → (R)-2,3-Dihydroxy-3-methylpentanoate + NADP+ | cytosol | - | k141_174_4 | -

Genes: k141_33_1, k141_174_4

Subsystem: Amino acid metabolism: Valine, Leucine and Isoleucine biosynthesis